Cardiolipin Biosynthesis CL(14:1(11Z)/15:0/20:1(13Z)/23:1(9Z)) (PW009792)

Organism: Saccharomyces cerevisiae S288C
Source: YMDB

Proteins:
Probable 1-acyl-sn-glycerol-3-phosphate acyltransferase (SLC1, YDL052C, P33333); Glycerol-3-phosphate O-acyltransferase 1 (GPT1, YBL011W, P32784); Glycerol-3-phosphate O-acyltransferase 2 (GPT2, YKR067W, P36148); Lysophospholipid acyltransferase (ALE1, YOR175C, Q08548); CDP-diacylglycerol--glycerol-3-phosphate 3-phosphatidyltransferase (PGS1, YCL004W, P25578); Phosphatidate cytidylyltransferase (CDS1, YBR029C, P38221); Cardiolipin synthase (CRD1, YDL142C, Q07560); Lipase 5 (TGL5, YOR081C, Q12043); Lipase 4 (TGL4, YKR089C, P36165); Phosphatidylglycerophosphatase GEP4, mitochondrial (GEP4, YHR100C, P38812); Taz1p (N1NWI7); Cld1p (N1P9W4); Mitochondrial distribution and morphology protein 35 (MDM35, YKL053C-A, O60200); Mitochondrial distribution and morphology protein 10 (MDM10, YAL010C, P18409); Maintenance of mitochondrial morphology protein 1 (MMM1, YLL006W, P41800); Mitochondrial distribution and morphology protein 34 (MDM34, YGL219C, P53083); Phosphatidate cytidylyltransferase, mitochondrial (TAM41, YGR046W, P53230); Protein UPS1, mitochondrial (UPS1, YLR193C, Q05776); Lysophosphatidic acid:oleoyl-CoA acyltransferase 1 (LOA1, YPR139C, Q06508); Mitochondrial distribution and morphology protein 12 (MDM12, YOL009C, Q92328)

Metabolites:
Coenzyme A; Glycerol 3-phosphate; Pyrophosphate; LPA(16:0/0:0); Cytidine triphosphate; Palmityl-CoA; Dihydroxyacetone phosphate; Cytidine monophosphate; NADPH; NADP; hexadec-2-enoyl-CoA; palmitoyl-CoA; hydron; water; phosphate; PA(16:0/16:1(9Z)); CL(14:1(11Z)/15:0/20:1(13Z)/23:1(9Z)); 1-MLCL(0:0/16:0/16:0/16:0); 2-MLCL(16:0/16:0/16:0/0:0); CDP-DG(14:1(11Z)/15:0); CDP-DG(20:1(13Z)/23:1(9Z)); PA(14:1(11Z)/15:0); PGP(16:0/16:0); PG(16:0/16:0); Glycerone phosphate

Reactions of these enzymes among the pathway's metabolites:
1. PA(14:1(11Z)/15:0) + Hydrogen Ion + Cytidine triphosphate => Pyrophosphate + CDP-DG(14:1(11Z)/15:0); enzyme: Phosphatidate cytidylyltransferase (CDS1), Phosphatidate cytidylyltransferase, mitochondrial (TAM41)
2. CDP-DG(14:1(11Z)/15:0) + Glycerol 3-phosphate => PGP(16:0/16:0) + Hydrogen Ion + Cytidine monophosphate; enzyme: CDP-diacylglycerol--glycerol-3-phosphate 3-phosphatidyltransferase (PGS1)
3. PGP(16:0/16:0) + water => phosphate + PG(16:0/16:0); enzyme: Phosphatidylglycerophosphatase GEP4, mitochondrial (GEP4)
4. PG(16:0/16:0) + CDP-DG(20:1(13Z)/23:1(9Z)) => Cytidine monophosphate + Hydrogen Ion + CL(14:1(11Z)/15:0/20:1(13Z)/23:1(9Z)); enzyme: Cardiolipin synthase (CRD1)
5. CL(14:1(11Z)/15:0/20:1(13Z)/23:1(9Z)) => 1-MLCL(0:0/16:0/16:0/16:0); enzyme: Cld1p (N1P9W4)
6. 2-MLCL(16:0/16:0/16:0/0:0) => CL(14:1(11Z)/15:0/20:1(13Z)/23:1(9Z)); enzyme: Taz1p (N1NWI7)